Cardiolipin Biosynthesis CL(16:1(9Z)/18:0/22:1(13Z)/22:1(13Z)) (SMP0098822, PW099845)

Organism: Drosophila melanogaster
Category: Metabolite Pathway / Metabolic

Summary
Cardiolipin (CL) is an important component of the inner mitochondrial membrane where it constitutes about 20% of the total lipid composition. It is essential for the optimal function of numerous enzymes that are involved in mitochondrial energy metabolism (Wikipedia). Cardiolipin biosynthesis occurs mainly in the mitochondria, but there also exists an alternative synthesis route for CDP-diacylglycerol that takes place in the endoplasmic reticulum. This second route may supplement this pathway. All membrane-localized enzymes are coloured dark green in the image. First, dihydroxyacetone phosphate (or glycerone phosphate) from glycolysis is used by the cytosolic enzyme glycerol-3-phosphate dehydrogenase [NAD(+)] to synthesize sn-glycerol 3-phosphate. Second, the mitochondrial outer membrane enzyme glycerol-3-phosphate acyltransferase esterifies an acyl-group to the sn-1 position of sn-glycerol 3-phosphate to form 1-acyl-sn-glycerol 3-phosphate (lysophosphatidic acid or LPA). Third, the enzyme 1-acyl-sn-glycerol-3-phosphate acyltransferase converts LPA into phosphatidic acid (PA or 1,2-diacyl-sn-glycerol 3-phosphate) by esterifying an acyl-group to the sn-2 position of the glycerol backbone. PA is then transferred to the inner mitochondrial membrane to continue cardiolipin synthesis. Fourth, magnesium-dependent phosphatidate cytidylyltransferase catalyzes the conversion of PA into CDP-diacylglycerol. Fifth, CDP-diacylglycerol--glycerol-3-phosphate 3-phosphatidyltransferase synthesizes phosphatidylglycerophosphate (PGP). Sixth, phosphatidylglycerophosphatase and protein-tyrosine phosphatase dephosphorylates PGP to form phosphatidylglycerol (PG). Last, cardiolipin synthase catalyzes the synthesis of cardiolipin by transferring a phosphatidyl group from a second CDP-diacylglycerol to PG. It requires a divalent metal cation cofactor.

Steps
1. NADH + Dihydroxyacetone phosphate + Hydrogen Ion => NAD + Glycerol 3-phosphate; enzyme: Glycerol-3-phosphate dehydrogenase [NAD(+)], cytoplasmic (Gpdh)
2. Palmitoleyl-CoA + Glycerol 3-phosphate => Coenzyme A + LPA(16:1(9Z)/0:0); enzyme: BcDNA.GH07066 (mino)
3. Stearoyl-CoA + LPA(16:1(9Z)/0:0) => Coenzyme A + PA(16:1(9Z)/18:0); enzyme: 1-acyl-sn-glycerol-3-phosphate acyltransferase (Agpat1)
4. Transport: PA(16:1(9Z)/18:0) [Mitochondrial Outer Membrane] => PA(16:1(9Z)/18:0) [Mitochondrial Inner Membrane]
5. PA(16:1(9Z)/18:0) + Cytidine triphosphate => Pyrophosphate + CDP-DG(16:1(9Z)/18:0); enzyme: Phosphatidate cytidylyltransferase (CdsA-RA); EC 2.7.7.41
6. CDP-DG(16:1(9Z)/18:0) + Glycerol 3-phosphate => PGP(16:1(9Z)/18:0) + Cytidine monophosphate; enzyme: CDP-diacylglycerol--glycerol-3-phosphate 3-phosphatidyltransferase (PL D); EC 2.7.8.5
7. PGP(16:1(9Z)/18:0) + Water => PG(16:1(9Z)/18:0) + Phosphate; enzyme: Phosphatidylglycerophosphatase and protein-tyrosine phosphatase 1 (PTPMT1)
8. CDP-DG(22:1(13Z)/22:1(13Z)) + PG(16:1(9Z)/18:0) => Cytidine monophosphate + CL(16:1(9Z)/18:0/22:1(13Z)/22:1(13Z)); enzyme: Probable cardiolipin synthase (CMP-forming) (CLS)

Linked pathways
Glycolysis via Dihydroxyacetone phosphate

Proteins
Phosphatidate cytidylyltransferase (CdsA-RA, B6IDT4); BcDNA.GH07066 (mino, Q9Y137); 1-acyl-sn-glycerol-3-phosphate acyltransferase (Agpat1, Q9VYJ4); Glycerol-3-phosphate dehydrogenase [NAD(+)], cytoplasmic (Gpdh, Q9VML0); CDP-diacylglycerol--glycerol-3-phosphate 3-phosphatidyltransferase (PL D, Q9VE36); Phosphatidylglycerophosphatase and protein-tyrosine phosphatase 1 (PTPMT1, Q9VCI6); Probable cardiolipin synthase (CMP-forming) (CLS, Q9VBN4)

Metabolites
CDP-DG(16:1(9Z)/18:0); CDP-DG(22:1(13Z)/22:1(13Z)); CL(16:1(9Z)/18:0/22:1(13Z)/22:1(13Z)); Coenzyme A; Cytidine monophosphate; Cytidine triphosphate; Dihydroxyacetone phosphate; Glycerol 3-phosphate; Hydrogen Ion; LPA(16:1(9Z)/0:0); NAD; NADH; PA(16:1(9Z)/18:0); PG(16:1(9Z)/18:0); PGP(16:1(9Z)/18:0); Palmitoleyl-CoA; Phosphate; Pyrophosphate; Stearoyl-CoA; Water

References
PMID 21676256, PMID 22409430, PMID 21985965, PMID 10731132, PMID 12537568, PMID 12537572